AGORA2 Escherichia coli str clone D i14: Fatty acid synthesis
Organism: Escherichia coli str clone D i14
127 reactions and 11 genes.

- 2-methylpropionyl-ACP,isobutyryl-ACP + H+ + Malonyl-[acyl-carrier protein] => 4-methyl-3-oxo-pentanoyl-ACP + acyl carrier protein + CO2 in the cytosol. 2-methylpropionyl-ACPmalonyl-[acyl-carrier-protein] C-acyltransferase (decarboxylating) (EC 2.3.1.41), encoded by I14_RS06150 and I14_RS06170. MetaNetX MNXR47568.
- 4-methyl-3-oxo-pentanoyl-ACP + H+ + NADPH <=> 4-methyl-3-hydroxy-pentanoyl-ACP + NADP+ in the cytosol. 4-methyl-3-oxo-pentanoyl-ACPNADP+ oxidoreductase (EC 1.1.1.100), encoded by I14_RS06160 or I14_RS23675. MetaNetX MNXR27684.
- 3-methylbutanoyl-ACP,isovaleryl-ACP + H+ + Malonyl-[acyl-carrier protein] => 5-methyl-3-oxo-hexanoyl-ACP + acyl carrier protein + CO2 in the cytosol. 3-methylbutanoyl-ACPmalonyl-[acyl-carrier-protein] C-acyltransferase (decarboxylating) (EC 2.3.1.41), encoded by I14_RS06150 and I14_RS06170. MetaNetX MNXR47561.
- 5-methyl-3-oxo-hexanoyl-ACP + H+ + NADPH <=> 5-methyl-3-hydroxy-hexanoyl-ACP + NADP+ in the cytosol. 5-methyl-3-oxo-hexanoyl-ACPNADP+ oxidoreductase (EC 1.1.1.100), encoded by I14_RS06160 or I14_RS23675. MetaNetX MNXR27659.
- 5-methyl-3-hydroxy-hexanoyl-ACP => 5-methyl-trans-hex-2-enoyl-ACP + H2O in the cytosol. 5-methyl-3-hydroxy-hexanoyl-ACP hydro-lyase (EC 4.2.1.59), no gene assigned. MetaNetX MNXR27660.
- 5-methyl-trans-hex-2-enoyl-ACP + H+ + NADH => 5-methyl-hexanoyl-ACP + NAD+ in the cytosol. 5-methyl-trans-hex-2-enoyl-ACPNAD+ oxidoreductase (A-specific) (EC 1.3.1.9), encoded by I14_RS07890. MetaNetX MNXR27713.
- 5-methyl-hexanoyl-ACP + H+ + Malonyl-[acyl-carrier protein] => 7-methyl-3-oxo-octanoyl-ACP + acyl carrier protein + CO2 in the cytosol. 5-methyl-hexanoyl-ACPmalonyl-[acyl-carrier-protein] C-acyltransferase (decarboxylating) (EC 2.3.1.41), encoded by I14_RS06170 and I14_RS06150. MetaNetX MNXR47562.
- 7-methyl-3-oxo-octanoyl-ACP + H+ + NADPH <=> 7-methyl-3-hydroxy-octanoyl-ACP + NADP+ in the cytosol. 7-methyl-3-oxo-octanoyl-ACPNADP+ oxidoreductase (EC 1.1.1.100), encoded by I14_RS06160 or I14_RS23675. MetaNetX MNXR27663.
- 7-methyl-3-hydroxy-octanoyl-ACP => 7-methyl-trans-oct-2-enoyl-ACP + H2O in the cytosol. 7-methyl-3-hydroxy-octanoyl-ACP hydro-lyase (EC 4.2.1.59), no gene assigned. MetaNetX MNXR27664.
- 7-methyl-trans-oct-2-enoyl-ACP + H+ + NADH => 7-methyl-octanoyl-ACP + NAD+ in the cytosol. 7-methyl-trans-oct-2-enoyl-ACPNAD+ oxidoreductase (A-specific) (EC 1.3.1.9), encoded by I14_RS07890. MetaNetX MNXR27714.
- 7-methyl-octanoyl-ACP + H+ + Malonyl-[acyl-carrier protein] => 9-methyl-3-oxo-decanoyl-ACP + acyl carrier protein + CO2 in the cytosol. 7-methyl-octanoyl-ACPmalonyl-[acyl-carrier-protein] C-acyltransferase (decarboxylating) (EC 2.3.1.41), encoded by I14_RS06170 and I14_RS06150. MetaNetX MNXR47563.
- 9-methyl-3-oxo-decanoyl-ACP + H+ + NADPH <=> 9-methyl-3-hydroxy-decanoyl-ACP + NADP+ in the cytosol. 9-methyl-3-oxo-decanoyl-ACPNADP+ oxidoreductase (EC 1.1.1.100), encoded by I14_RS06160 or I14_RS23675. MetaNetX MNXR27667.
- 9-methyl-3-hydroxy-decanoyl-ACP => 9-methyl-trans-dec-2-enoyl-ACP + H2O in the cytosol. 9-methyl-3-hydroxy-decanoyl-ACP hydro-lyase (EC 4.2.1.59), no gene assigned. MetaNetX MNXR27668.
- 9-methyl-trans-dec-2-enoyl-ACP + H+ + NADH => 9-methyl-decanoyl-ACP + NAD+ in the cytosol. 9-methyl-trans-dec-2-enoyl-ACPNAD+ oxidoreductase (A-specific) (EC 1.3.1.9), encoded by I14_RS07890. MetaNetX MNXR27715.
- 9-methyl-decanoyl-ACP + H+ + Malonyl-[acyl-carrier protein] => 11-methyl-3-oxo-dodecanoyl-ACP + acyl carrier protein + CO2 in the cytosol. 9-methyl-decanoyl-ACPmalonyl-[acyl-carrier-protein] C-acyltransferase (decarboxylating) (EC 2.3.1.41), encoded by I14_RS06170 and I14_RS06150. MetaNetX MNXR47564.
- 11-methyl-3-oxo-dodecanoyl-ACP + H+ + NADPH <=> 11-methyl-3-hydroxy-dodecanoyl-ACP + NADP+ in the cytosol. 11-methyl-3-oxo-dodecanoyl-ACPNADP+ oxidoreductase (EC 1.1.1.100), encoded by I14_RS23675 or I14_RS06160. MetaNetX MNXR27671.
- 11-methyl-3-hydroxy-dodecanoyl-ACP => 11-methyl-trans-dodec-2-enoyl-ACP + H2O in the cytosol. 11-methyl-3-hydroxy-dodecanoyl-ACP hydro-lyase (EC 4.2.1.59), no gene assigned. MetaNetX MNXR27672.
- 11-methyl-trans-dodec-2-enoyl-ACP + H+ + NADH => 11-methyl-dodecanoyl-ACP + NAD+ in the cytosol. 11-methyl-trans-dodec-2-enoyl-ACPNAD+ oxidoreductase (A-specific) (EC 1.3.1.9), encoded by I14_RS07890. MetaNetX MNXR27716.
- 11-methyl-dodecanoyl-ACP + H+ + Malonyl-[acyl-carrier protein] => 13-methyl-3-oxo-tetra-decanoyl-ACP + acyl carrier protein + CO2 in the cytosol. 11-methyl-dodecanoyl-ACPmalonyl-[acyl-carrier-protein] C-acyltransferase (decarboxylating) (EC 2.3.1.41), encoded by I14_RS06150 and I14_RS06170. MetaNetX MNXR47565.
- 13-methyl-3-oxo-tetra-decanoyl-ACP + H+ + NADPH <=> 13-methyl-3-hydroxy-tetra-decanoyl-ACP + NADP+ in the cytosol. 13-methyl-3-oxo-tetra-decanoyl-ACPNADP+ oxidoreductase (EC 1.1.1.100), encoded by I14_RS06160 or I14_RS23675. MetaNetX MNXR27675.
- 13-methyl-3-hydroxy-tetra-decanoyl-ACP => 13-methyl-trans-tetra-dec-2-enoyl-ACP + H2O in the cytosol. 13-methyl-3-hydroxy-tetra-decanoyl-ACP hydro-lyase (EC 4.2.1.59), no gene assigned. MetaNetX MNXR27676.
- 13-methyl-trans-tetra-dec-2-enoyl-ACP + H+ + NADH => 13-methyl-tetra-decanoyl-ACP + NAD+ in the cytosol. 13-methyl-trans-tetra-dec-2-enoyl-ACPNAD+ oxidoreductase (A-specific) (EC 1.3.1.9), encoded by I14_RS07890. MetaNetX MNXR27717.
- 13-methyl-tetra-decanoyl-ACP + H+ + Malonyl-[acyl-carrier protein] => 15-methyl-3-oxo-hexa-decanoyl-ACP + acyl carrier protein + CO2 in the cytosol. 13-methyl-tetra-decanoyl-ACPmalonyl-[acyl-carrier-protein] C-acyltransferase (decarboxylating) (EC 2.3.1.41), encoded by I14_RS06170 and I14_RS06150. MetaNetX MNXR47566.
- 15-methyl-3-oxo-hexa-decanoyl-ACP + H+ + NADPH <=> 15-methyl-3-hydroxy-hexa-decanoyl-ACP + NADP+ in the cytosol. 15-methyl-3-oxo-hexa-decanoyl-ACPNADP+ oxidoreductase (EC 1.1.1.100), encoded by I14_RS23675 or I14_RS06160. MetaNetX MNXR27679.
- 15-methyl-3-hydroxy-hexa-decanoyl-ACP => 15-methyl-trans-hexa-dec-2-enoyl-ACP + H2O in the cytosol. 15-methyl-3-hydroxy-hexa-decanoyl-ACP hydro-lyase (EC 4.2.1.59), no gene assigned. MetaNetX MNXR27680.
- 15-methyl-trans-hexa-dec-2-enoyl-ACP + H+ + NADH => 15-methyl-hexa-decanoyl-ACP + NAD+ in the cytosol. 15-methyl-trans-hexa-dec-2-enoyl-ACPNAD+ oxidoreductase (A-specific) (EC 1.3.1.9), encoded by I14_RS07890. MetaNetX MNXR27718.
- 2-methylbutanoyl-ACP,2-methylbutyryl-ACP + H+ + Malonyl-[acyl-carrier protein] => 4-methyl-3-oxo-hexanoyl-ACP + acyl carrier protein + CO2 in the cytosol. 4-methyl-3-oxo-hexanoyl-ACPmalonyl-[acyl-carrier-protein] C-acyltransferase (decarboxylating) (EC 2.3.1.41), encoded by I14_RS06170 and I14_RS06150. MetaNetX MNXR47554.
- 4-methyl-3-oxo-hexanoyl-ACP + H+ + NADPH <=> 4-methyl-3-hydroxy-hexanoyl-ACP + NADP+ in the cytosol. 4-methyl-3-oxo-hexanoyl-ACPNADP+ oxidoreductase (EC 1.1.1.100), encoded by I14_RS23675 or I14_RS06160. MetaNetX MNXR27634.
- 4-methyl-3-hydroxy-hexanoyl-ACP => 4-methyl-trans-hex-2-enoyl-ACP + H2O in the cytosol. 4-methyl-3-hydroxy-hexanoyl-ACP hydro-lyase (EC 4.2.1.59), no gene assigned. MetaNetX MNXR27635.
- 4-methyl-trans-hex-2-enoyl-ACP + H+ + NADH => 4-methyl-hexanoyl-ACP + NAD+ in the cytosol. 4-methyl-trans-hex-2-enoyl-ACPNAD+ oxidoreductase (A-specific) (EC 1.3.1.9), encoded by I14_RS07890. MetaNetX MNXR27707.
- 4-methyl-hexanoyl-ACP + H+ + Malonyl-[acyl-carrier protein] => 6-methyl-3-oxo-octanoyl-ACP + acyl carrier protein + CO2 in the cytosol. 4-methyl-hexanoyl-ACPmalonyl-[acyl-carrier-protein] C-acyltransferase (decarboxylating) (EC 2.3.1.41), encoded by I14_RS06170 and I14_RS06150. MetaNetX MNXR47555.
- 6-methyl-3-oxo-octanoyl-ACP + H+ + NADPH <=> 6-methyl-3-hydroxy-octanoyl-ACP + NADP+ in the cytosol. 6-methyl-3-oxo-octanoyl-ACPNADP+ oxidoreductase (EC 1.1.1.100), encoded by I14_RS06160 or I14_RS23675. MetaNetX MNXR27638.
- 6-methyl-3-hydroxy-octanoyl-ACP => 6-methyl-trans-oct-2-enoyl-ACP + H2O in the cytosol. 6-methyl-3-hydroxy-octanoyl-ACP hydro-lyase (EC 4.2.1.59), no gene assigned. MetaNetX MNXR27639.
- 6-methyl-trans-oct-2-enoyl-ACP + H+ + NADH => 6-methyl-octanoyl-ACP + NAD+ in the cytosol. 6-methyl-trans-oct-2-enoyl-ACPNAD+ oxidoreductase (A-specific) (EC 1.3.1.9), encoded by I14_RS07890. MetaNetX MNXR27708.
- 6-methyl-octanoyl-ACP + H+ + Malonyl-[acyl-carrier protein] => 8-methyl-3-oxo-decanoyl-ACP + acyl carrier protein + CO2 in the cytosol. 6-methyl-octanoyl-ACPmalonyl-[acyl-carrier-protein] C-acyltransferase (decarboxylating) (EC 2.3.1.41), encoded by I14_RS06150 and I14_RS06170. MetaNetX MNXR47556.
- 8-methyl-3-oxo-decanoyl-ACP + H+ + NADPH <=> 8-methyl-3-hydroxy-decanoyl-ACP + NADP+ in the cytosol. 8-methyl-3-oxo-decanoyl-ACPNADP+ oxidoreductase (EC 1.1.1.100), encoded by I14_RS06160 or I14_RS23675. MetaNetX MNXR27642.
- 8-methyl-3-hydroxy-decanoyl-ACP => 8-methyl-trans-dec-2-enoyl-ACP + H2O in the cytosol. 8-methyl-3-hydroxy-decanoyl-ACP hydro-lyase (EC 4.2.1.59), no gene assigned. MetaNetX MNXR27643.
- 8-methyl-trans-dec-2-enoyl-ACP + H+ + NADH => 8-methyl-decanoyl-ACP + NAD+ in the cytosol. 8-methyl-trans-dec-2-enoyl-ACPNAD+ oxidoreductase (A-specific) (EC 1.3.1.9), encoded by I14_RS07890. MetaNetX MNXR27709.
- 8-methyl-decanoyl-ACP + H+ + Malonyl-[acyl-carrier protein] => 10-methyl-3-oxo-dodecanoyl-ACP + acyl carrier protein + CO2 in the cytosol. 8-methyl-decanoyl-ACPmalonyl-[acyl-carrier-protein] C-acyltransferase (decarboxylating) (EC 2.3.1.41), encoded by I14_RS06150 and I14_RS06170. MetaNetX MNXR47557.
- 10-methyl-3-oxo-dodecanoyl-ACP + H+ + NADPH <=> 10-methyl-3-hydroxy-dodecanoyl-ACP + NADP+ in the cytosol. 10-methyl-3-oxo-dodecanoyl-ACPNADP+ oxidoreductase (EC 1.1.1.100), encoded by I14_RS06160 or I14_RS23675. MetaNetX MNXR27646.
- 10-methyl-3-hydroxy-dodecanoyl-ACP => 10-methyl-trans-dodec-2-enoyl-ACP + H2O in the cytosol. 10-methyl-3-hydroxy-dodecanoyl-ACP hydro-lyase (EC 4.2.1.59), no gene assigned. MetaNetX MNXR27647.
- 10-methyl-trans-dodec-2-enoyl-ACP + H+ + NADH => 10-methyl-dodecanoyl-ACP + NAD+ in the cytosol. 10-methyl-trans-dodec-2-enoyl-ACPNAD+ oxidoreductase (A-specific) (EC 1.3.1.9), encoded by I14_RS07890. MetaNetX MNXR27710.
- 10-methyl-dodecanoyl-ACP + H+ + Malonyl-[acyl-carrier protein] => 12-methyl-3-oxo-tetra-decanoyl-ACP + acyl carrier protein + CO2 in the cytosol. 10-methyl-dodecanoyl-ACPmalonyl-[acyl-carrier-protein] C-acyltransferase (decarboxylating) (EC 2.3.1.41), encoded by I14_RS06150 and I14_RS06170. MetaNetX MNXR47558.
- 12-methyl-3-oxo-tetra-decanoyl-ACP + H+ + NADPH <=> 12-methyl-3-hydroxy-tetra-decanoyl-ACP + NADP+ in the cytosol. 12-methyl-3-oxo-tetra-decanoyl-ACPNADP+ oxidoreductase (EC 1.1.1.100), encoded by I14_RS23675 or I14_RS06160. MetaNetX MNXR27650.
- 12-methyl-3-hydroxy-tetra-decanoyl-ACP => 12-methyl-trans-tetra-dec-2-enoyl-ACP + H2O in the cytosol. 12-methyl-3-hydroxy-tetra-decanoyl-ACP hydro-lyase (EC 4.2.1.59), no gene assigned. MetaNetX MNXR27651.
- 12-methyl-trans-tetra-dec-2-enoyl-ACP + H+ + NADH => 12-methyl-tetra-decanoyl-ACP + NAD+ in the cytosol. 12-methyl-trans-tetra-dec-2-enoyl-ACPNAD+ oxidoreductase (A-specific) (EC 1.3.1.9), encoded by I14_RS07890. MetaNetX MNXR27711.
- 12-methyl-tetra-decanoyl-ACP + H+ + Malonyl-[acyl-carrier protein] => 14-methyl-3-oxo-hexa-decanoyl-ACP + acyl carrier protein + CO2 in the cytosol. 12-methyl-tetra-decanoyl-ACPmalonyl-[acyl-carrier-protein] C-acyltransferase (decarboxylating) (EC 2.3.1.41), encoded by I14_RS06170 and I14_RS06150. MetaNetX MNXR47559.
- 14-methyl-3-oxo-hexa-decanoyl-ACP + H+ + NADPH <=> 14-methyl-3-hydroxy-hexa-decanoyl-ACP + NADP+ in the cytosol. 14-methyl-3-oxo-hexa-decanoyl-ACPNADP+ oxidoreductase (EC 1.1.1.100), encoded by I14_RS23675 or I14_RS06160. MetaNetX MNXR27654.
- 14-methyl-3-hydroxy-hexa-decanoyl-ACP => 14-methyl-trans-hexa-dec-2-enoyl-ACP + H2O in the cytosol. 14-methyl-3-hydroxy-hexa-decanoyl-ACP hydro-lyase (EC 4.2.1.59), no gene assigned. MetaNetX MNXR27655.
- 14-methyl-trans-hexa-dec-2-enoyl-ACP + H+ + NADH => 14-methyl-hexa-decanoyl-ACP + NAD+ in the cytosol. 14-methyl-trans-hexa-dec-2-enoyl-ACPNAD+ oxidoreductase (A-specific) (EC 1.3.1.9), encoded by I14_RS07890. MetaNetX MNXR27712.
- 10-methyl-trans-undec-2-enoyl-ACP + H+ + NADH => 10-methyl-undecanoyl-ACP + NAD+ in the cytosol. 10-methyl-trans-undec-2-enoyl-ACPNAD+ oxidoreductase (A-specific) (EC 1.3.1.9), encoded by I14_RS07890. MetaNetX MNXR27722.
- 10-methyl-undecanoyl-ACP + H+ + Malonyl-[acyl-carrier protein] => 12-methyl-3-oxo-tridecanoyl-ACP + acyl carrier protein + CO2 in the cytosol. 10-methyl-undecanoyl-ACPmalonyl-[acyl-carrier-protein] C-acyltransferase (decarboxylating) (EC 2.3.1.41), encoded by I14_RS06150 and I14_RS06170. MetaNetX MNXR47572.
- 12-methyl-3-oxo-tridecanoyl-ACP + H+ + NADPH <=> 12-methyl-3-hydroxy-tridecanoyl-ACP + NADP+ in the cytosol. 12-methyl-3-oxo-tridecanoyl-ACPNADP+ oxidoreductase (EC 1.1.1.100), encoded by I14_RS23675 or I14_RS06160. MetaNetX MNXR27700.
- 12-methyl-trans-tridec-2-enoyl-ACP + H+ + NADH => 12-methyl-tridecanoyl-ACP + NAD+ in the cytosol. 12-methyl-trans-tridec-2-enoyl-ACPNAD+ oxidoreductase (A-specific) (EC 1.3.1.9), encoded by I14_RS07890. MetaNetX MNXR27723.
- 12-methyl-tridecanoyl-ACP + H+ + Malonyl-[acyl-carrier protein] => 14-methyl-3-oxo-pentadecanoyl-ACP + acyl carrier protein + CO2 in the cytosol. 12-methyl-tridecanoyl-ACPmalonyl-[acyl-carrier-protein] C-acyltransferase (decarboxylating) (EC 2.3.1.41), encoded by I14_RS06150 and I14_RS06170. MetaNetX MNXR47573.
- 14-methyl-3-oxo-pentadecanoyl-ACP + H+ + NADPH <=> 14-methyl-3-hydroxy-pentadecanoyl-ACP + NADP+ in the cytosol. 14-methyl-3-oxo-pentadecanoyl-ACPNADP+ oxidoreductase (EC 1.1.1.100), encoded by I14_RS06160 or I14_RS23675. MetaNetX MNXR27704.
- 14-methyl-trans-pentadec-2-enoyl-ACP + H+ + NADH => 14-methyl-pentadecanoyl-ACP + NAD+ in the cytosol. 14-methyl-trans-pentadec-2-enoyl-ACPNAD+ oxidoreductase (A-specific) (EC 1.3.1.9), encoded by I14_RS07890. MetaNetX MNXR27724.
- 4-methyl-trans-pent-2-enoyl-ACP + H+ + NADH => 4-methyl-pentanoyl-ACP + NAD+ in the cytosol. 4-methyl-trans-pent-2-enoyl-ACPNAD+ oxidoreductase (A-specific) (EC 1.3.1.9), encoded by I14_RS07890. MetaNetX MNXR27719.
- 4-methyl-pentanoyl-ACP + H+ + Malonyl-[acyl-carrier protein] => 6-methyl-3-oxo-heptanoyl-ACP + acyl carrier protein + CO2 in the cytosol. 4-methyl-pentanoyl-ACPmalonyl-[acyl-carrier-protein] C-acyltransferase (decarboxylating) (EC 2.3.1.41), encoded by I14_RS06150 and I14_RS06170. MetaNetX MNXR47569.
- 6-methyl-3-oxo-heptanoyl-ACP + H+ + NADPH <=> 6-methyl-3-hydroxy-heptanoyl-ACP + NADP+ in the cytosol. 6-methyl-3-oxo-heptanoyl-ACPNADP+ oxidoreductase (EC 1.1.1.100), encoded by I14_RS23675 or I14_RS06160. MetaNetX MNXR27688.
- 6-methyl-trans-hept-2-enoyl-ACP + H+ + NADH => 6-methyl-heptanoyl-ACP + NAD+ in the cytosol. 6-methyl-trans-hept-2-enoyl-ACPNAD+ oxidoreductase (A-specific) (EC 1.3.1.9), encoded by I14_RS07890. MetaNetX MNXR27720.
- 6-methyl-heptanoyl-ACP + H+ + Malonyl-[acyl-carrier protein] => 8-methyl-3-oxo-nonanoyl-ACP + acyl carrier protein + CO2 in the cytosol. 6-methyl-heptanoyl-ACPmalonyl-[acyl-carrier-protein] C-acyltransferase (decarboxylating) (EC 2.3.1.41), encoded by I14_RS06150 and I14_RS06170. MetaNetX MNXR47570.
- 8-methyl-3-oxo-nonanoyl-ACP + H+ + NADPH <=> 8-methyl-3-hydroxy-nonanoyl-ACP + NADP+ in the cytosol. 8-methyl-3-oxo-nonanoyl-ACPNADP+ oxidoreductase (EC 1.1.1.100), encoded by I14_RS23675 or I14_RS06160. MetaNetX MNXR27692.
- 8-methyl-trans-non-2-enoyl-ACP + H+ + NADH => 8-methyl-nonanoyl-ACP + NAD+ in the cytosol. 8-methyl-trans-non-2-enoyl-ACPNAD+ oxidoreductase (A-specific) (EC 1.3.1.9), encoded by I14_RS07890. MetaNetX MNXR27721.
- 8-methyl-nonanoyl-ACP + H+ + Malonyl-[acyl-carrier protein] => 10-methyl-3-oxo-undecanoyl-ACP + acyl carrier protein + CO2 in the cytosol. 8-methyl-nonanoyl-ACPmalonyl-[acyl-carrier-protein] C-acyltransferase (decarboxylating) (EC 2.3.1.41), encoded by I14_RS06150 and I14_RS06170. MetaNetX MNXR47571.
- 10-methyl-3-oxo-undecanoyl-ACP + H+ + NADPH <=> 10-methyl-3-hydroxy-undecanoyl-ACP + NADP+ in the cytosol. 10-methyl-3-oxo-undecanoyl-ACPNADP+ oxidoreductase (EC 1.1.1.100), encoded by I14_RS06160 or I14_RS23675. MetaNetX MNXR27696.
- 2-Methylprop-2-enoyl-CoA + H2O => (S)-3-Hydroxyisobutyryl-CoA in the cytosol. 3-hydroxyacyl-CoA dehydratase (3-hydroxyisobutyryl-CoA) (EC 4.2.1.17), encoded by I14_RS21595 or I14_RS13310. MetaNetX MNXR32870.
- (R)-3-hydroxybutanoyl-CoA(4-) <=> crotonoyl-CoA(4-) + H2O in the cytosol. 3-hydroxyacyl-CoA ((R)-3-hydroxybutanoyl-CoA) (EC 4.2.1.55), encoded by I14_RS22740 or I14_RS23665. MetaNetX MNXR154.
- (S)-3-hydroxybutanoyl-CoA(4-) <=> crotonoyl-CoA(4-) + H2O in the cytosol. 3-hydroxyacyl-CoA dehydratase (3-hydroxybutanoyl-CoA) (EC 4.2.1.17), encoded by I14_RS21595 or I14_RS13310. MetaNetX MNXR1863.
- 2-methylcrotonoyl-CoA(4-) + H2O <=> (2S,3S)-3-hydroxy-2-methylbutanoyl-CoA(4-) in the cytosol. 2-Methylprop-2-enoyl-CoA (2-Methylbut-2-enoyl-CoA) (EC 4.2.1.17), encoded by I14_RS13310 or I14_RS21595. MetaNetX MNXR1873.
- (2S,3S)-3-hydroxy-2-methylbutanoyl-CoA(4-) + NAD+ <=> 2-methylacetoacetyl-CoA(4-) + H+ + NADH in the cytosol. 3-hydroxyacyl-CoA dehydrogenase (2-Methylacetoacetyl-CoA) (EC 1.1.1.35), encoded by (I14_RS13310 or I14_RS21595) and unknown gene. MetaNetX MNXR2909.
- ATP + CoA + tetradecanoate (n-C14:0) => AMP + Diphosphate + Tetradecanoyl-CoA (n-C14:0CoA) in the cytosol. Fatty-Acid- Coenzyme A Ligase (Tetradecanoate) (EC 6.2.1.3), encoded by I14_RS10100.
- ATP + CoA + Hexadecanoate (n-C16:0) => AMP + Palmitoyl-CoA (n-C16:0CoA) + Diphosphate in the cytosol. C160 Fatty Acid Activation (EC 6.2.1.3), encoded by I14_RS10100.
- ATP + CoA + Hexadecenoate (n-C16:1) <=> AMP + Hexadecenoyl-CoA (n-C16:1CoA) + Diphosphate in the cytosol. Fatty-Acid- Coenzyme A Ligase (Hexadecenoate), encoded by I14_RS10100. MetaNetX MNXR99156.
- ATP + CoA + octadecanoate (n-C18:0) => AMP + Diphosphate + Stearoyl-CoA (n-C18:0CoA) in the cytosol. C180 Fatty Acid Activation (EC 6.2.1.3), encoded by I14_RS10100.
- ATP + CoA + octadecenoate (n-C18:1) => AMP + Octadecenoyl-CoA (n-C18:1CoA) + Diphosphate in the cytosol. C181 Fatty Acid Activation (EC 6.2.1.3), encoded by I14_RS10100.
- ATP + CoA + Fatty acid (Anteiso-C15:0) <=> fa4coa,Anteiso-C15:0 CoA Anteisopentadecanoyl-CoA + AMP + Diphosphate in the cytosol. fatty-acid--CoA ligase (ANTEISO15) (EC 6.2.1.3), encoded by I14_RS10100. MetaNetX MNXR27602.
- ATP + CoA + Fatty acid (Anteiso-C17:0) <=> fa12coa,Anteiso-C17:0 CoA Anteisoheptadecanoyl-CoA + AMP + Diphosphate in the cytosol. fatty-acid--CoA ligase (ANTEISO17) (EC 6.2.1.3), encoded by I14_RS10100. MetaNetX MNXR27605.
- ATP + CoA + Fatty acid (Iso-C14:0) <=> AMP + fa1coa,Iso-C14:0 CoA Isotetradecanoyl-CoA + Diphosphate in the cytosol. fatty-acid--CoA ligase (ISO14) (EC 6.2.1.3), encoded by I14_RS10100. MetaNetX MNXR27601.
- ATP + CoA + Fatty acid (Iso-C15:0) <=> AMP + fa3coa,Iso-C15:0 CoA Isopentadecanoyl-CoA + Diphosphate in the cytosol. fatty-acid--CoA ligase (ISO15) (EC 6.2.1.3), encoded by I14_RS10100. MetaNetX MNXR27603.
- ATP + CoA + Fatty acid (iso-C16:0) <=> AMP + fa6coa,Iso-C16:0 CoA Isohexadecanoyl-CoA + Diphosphate in the cytosol. fatty-acid--CoA ligase (ISO16) (EC 6.2.1.3), encoded by I14_RS10100. MetaNetX MNXR27604.
- ATP + CoA + Fatty acid (Iso-C17:0) <=> AMP + fa11coa, Iso-C17:0 CoA Isoheptadecanoyl-CoA + Diphosphate in the cytosol. fatty-acid--CoA ligase (ISO17) (EC 6.2.1.3), encoded by I14_RS10100. MetaNetX MNXR27606.
- Acetoacetyl-CoA + H+ + NADH <=> (S)-3-hydroxybutanoyl-CoA(4-) + NAD+ in the cytosol. 3-hydroxyacyl-CoA dehydrogenase (acetoacetyl-CoA) (EC 1.1.1.35), encoded by (I14_RS13310 or I14_RS21595) and unknown gene. MetaNetX MNXR2899.
- 3-Oxohexanoyl-CoA + H+ + NADH <=> (S)-3-Hydroxyhexanoyl-CoA + NAD+ in the cytosol. 3-hydroxyacyl-CoA dehydrogenase (3-oxohexanoyl-CoA) (EC 1.1.1.35), encoded by unknown gene and (I14_RS13310 or I14_RS21595). MetaNetX MNXR2901.
- 3-Oxooctanoyl-CoA + H+ + NADH <=> (S)-3-Hydroxyoctanoyl-CoA + NAD+ in the cytosol. 3-hydroxyacyl-CoA dehydrogenase (3-oxooctanoyl-CoA) (EC 1.1.1.35), encoded by unknown gene and (I14_RS13310 or I14_RS21595). MetaNetX MNXR2902.
- (S)-3-Hydroxyoctanoyl-CoA <=> H2O + trans-Oct-2-enoyl-CoA in the cytosol. 3-hydroxyacyl-CoA dehydratase (3-hydroxyoctanoyl-CoA) (EC 4.2.1.17), encoded by I14_RS13310 or I14_RS21595. MetaNetX MNXR1867.
- 3-Oxodecanoyl-CoA + H+ + NADH <=> (S)-3-Hydroxydecanoyl-CoA + NAD+ in the cytosol. 3-hydroxyacyl-CoA dehydrogenase (3-oxodecanoyl-CoA) (EC 1.1.1.35), encoded by (I14_RS13310 or I14_RS21595) and unknown gene. MetaNetX MNXR2903.
- (S)-3-Hydroxydecanoyl-CoA <=> trans-Dec-2-enoyl-CoA + H2O in the cytosol. 3-hydroxyacyl-CoA dehydratase (3-hydroxydecanoyl-CoA) (EC 4.2.1.17), encoded by I14_RS13310 or I14_RS21595. MetaNetX MNXR1868.
- 3-Oxododecanoyl-CoA + H+ + NADH <=> (S)-3-Hydroxydodecanoyl-CoA + NAD+ in the cytosol. 3-hydroxyacyl-CoA dehydrogenase (3-oxododecanoyl-CoA) (EC 1.1.1.35), encoded by (I14_RS21595 or I14_RS13310) and unknown gene. MetaNetX MNXR2904.
- (S)-3-Hydroxydodecanoyl-CoA <=> trans-Dodec-2-enoyl-CoA + H2O in the cytosol. 3-hydroxyacyl-CoA dehydratase (3-hydroxydodecanoyl-CoA) (EC 4.2.1.17), encoded by I14_RS13310 or I14_RS21595. MetaNetX MNXR1869.
- 3-Oxotetradecanoyl-CoA + H+ + NADH <=> (S)-3-Hydroxytetradecanoyl-CoA + NAD+ in the cytosol. 3-hydroxyacyl-CoA dehydrogenase (3-oxotetradecanoyl-CoA) (EC 1.1.1.35), encoded by (I14_RS13310 or I14_RS21595) and unknown gene. MetaNetX MNXR2905.
- (S)-3-Hydroxytetradecanoyl-CoA <=> H2O + trans-Tetradec-2-enoyl-CoA in the cytosol. 3-hydroxyacyl-CoA dehydratase (3-hydroxytetradecanoyl-CoA) (EC 4.2.1.17), encoded by I14_RS21595 or I14_RS13310. MetaNetX MNXR1870.
- 3-oxopalmitoyl-CoA(4-) + H+ + NADH <=> (S)-3-Hydroxyhexadecanoyl-CoA + NAD+ in the cytosol. 3-hydroxyacyl-CoA dehydrogenase (3-oxohexadecanoyl-CoA) (EC 1.1.1.35), encoded by (I14_RS21595 or I14_RS13310) and unknown gene. MetaNetX MNXR2906.
- (S)-3-Hydroxyhexadecanoyl-CoA <=> H2O + trans-Hexadec-2-enoyl-CoA in the cytosol. 3-hydroxyacyl-CoA dehydratase (3-hydroxyhexadecanoyl-CoA) (EC 4.2.1.17), encoded by I14_RS13310 or I14_RS21595. MetaNetX MNXR1871.
- (3S)-3-Hydroxyadipyl-CoA + NAD+ => H+ + NADH + 3-Oxoadipyl-CoA in the cytosol. 3-hydroxyadipyl-CoA dehydrogenase (NADH) (EC 1.1.1.35), encoded by (I14_RS21595 or I14_RS13310) and unknown gene. MetaNetX MNXR60328.
- Acetyl-ACP + H+ + Malonyl-[acyl-carrier protein] => acyl carrier protein + Acetoacetyl-ACP + CO2 in the cytosol. beta-ketoacyl-ACP synthase (EC 2.3.1.41), encoded by (I14_RS06170 and I14_RS06150) or I14_RS13220. MetaNetX MNXR83172.
- Acetoacetyl-ACP + H+ + NADPH <=> (3R)-3-Hydroxyacyl-[acyl-carrier protein] + NADP+ in the cytosol. 3-oxoacyl-[acyl-carrier-protein] reductase (n-C4:0) (EC 1.1.1.100), encoded by I14_RS23675 or I14_RS06160. MetaNetX MNXR74285.
- (3R)-3-Hydroxyacyl-[acyl-carrier protein] => But-2-enoyl-[acyl-carrier protein] + H2O in the cytosol. 3-hydroxyacyl-[acyl-carrier-protein] dehydratase (n-C4:0) (EC 4.2.1.59), no gene assigned. MetaNetX MNXR71008.
- But-2-enoyl-[acyl-carrier protein] + H+ + NADH => Butyryl-ACP (n-C4:0ACP) + NAD+ in the cytosol. enoyl-[acyl-carrier-protein] reductase (NADH) (n-C4:0) (EC 1.3.1.9), encoded by I14_RS07890.
- Butyryl-ACP (n-C4:0ACP) + H+ + Malonyl-[acyl-carrier protein] => 3-Oxohexanoyl-[acyl-carrier protein] + acyl carrier protein + CO2 in the cytosol. 3-oxoacyl-[acyl-carrier-protein] synthase (n-C6:0) (EC 2.3.1.41), encoded by (I14_RS06170 and I14_RS06150) or I14_RS13220. MetaNetX MNXR81385.
- 3-Oxohexanoyl-[acyl-carrier protein] + H+ + NADPH <=> (R)-3-Hydroxyhexanoyl-[acyl-carrier protein] + NADP+ in the cytosol. 3-oxoacyl-[acyl-carrier-protein] reductase (n-C6:0) (EC 1.1.1.100), encoded by I14_RS06160 or I14_RS23675. MetaNetX MNXR68190.
- (R)-3-Hydroxyhexanoyl-[acyl-carrier protein] => H2O + trans-Hex-2-enoyl-[acyl-carrier protein] in the cytosol. 3-hydroxyacyl-[acyl-carrier-protein] dehydratase (n-C6:0) (EC 4.2.1.59), no gene assigned. MetaNetX MNXR68177.
- H+ + NADH + trans-Hex-2-enoyl-[acyl-carrier protein] => Hexanoyl-ACP (n-C6:0ACP) + NAD+ in the cytosol. enoyl-[acyl-carrier-protein] reductase (NADH) (n-C6:0) (EC 1.3.1.9), encoded by I14_RS07890. MetaNetX MNXR68780.
- H+ + Hexanoyl-ACP (n-C6:0ACP) + Malonyl-[acyl-carrier protein] => 3-Oxooctanoyl-[acyl-carrier protein] + acyl carrier protein + CO2 in the cytosol. 3-oxoacyl-[acyl-carrier-protein] synthase (n-C8:0) (EC 2.3.1.41), encoded by (I14_RS06170 and I14_RS06150) or I14_RS13220. MetaNetX MNXR81386.
- 3-Oxooctanoyl-[acyl-carrier protein] + H+ + NADPH <=> (R)-3-Hydroxyoctanoyl-[acyl-carrier protein] + NADP+ in the cytosol. 3-oxoacyl-[acyl-carrier-protein] reductase (n-C8:0) (EC 1.1.1.100), encoded by I14_RS06160 or I14_RS23675. MetaNetX MNXR68191.
- (R)-3-Hydroxyoctanoyl-[acyl-carrier protein] => H2O + trans-Oct-2-enoyl-[acyl-carrier protein] in the cytosol. 3-hydroxyacyl-[acyl-carrier-protein] dehydratase (n-C8:0) (EC 4.2.1.59), no gene assigned. MetaNetX MNXR68178.
- H+ + NADH + trans-Oct-2-enoyl-[acyl-carrier protein] => NAD+ + Octanoyl-ACP (n-C8:0ACP) in the cytosol. enoyl-[acyl-carrier-protein] reductase (NADH) (n-C8:0) (EC 1.3.1.9), encoded by I14_RS07890. MetaNetX MNXR68782.
- H+ + Malonyl-[acyl-carrier protein] + Octanoyl-ACP (n-C8:0ACP) => 3-Oxodecanoyl-[acyl-carrier protein] + acyl carrier protein + CO2 in the cytosol. 3-oxoacyl-[acyl-carrier-protein] synthase (n-C10:0) (EC 2.3.1.41), encoded by (I14_RS06150 and I14_RS06170) or I14_RS13220. MetaNetX MNXR81380.
- 3-Oxodecanoyl-[acyl-carrier protein] + H+ + NADPH <=> (R)-3-Hydroxydecanoyl-[acyl-carrier protein] + NADP+ in the cytosol. 3-oxoacyl-[acyl-carrier-protein] reductase (n-C10:0) (EC 1.1.1.100), encoded by I14_RS06160 or I14_RS23675. MetaNetX MNXR68183.
- (R)-3-Hydroxydecanoyl-[acyl-carrier protein] => H2O + trans-Dec-2-enoyl-[acyl-carrier protein] in the cytosol. 3-hydroxyacyl-[acyl-carrier-protein] dehydratase (n-C10:0) (EC 4.2.1.59), no gene assigned. MetaNetX MNXR68167.
- H+ + NADH + trans-Dec-2-enoyl-[acyl-carrier protein] => Decanoyl-ACP (n-C10:0ACP) + NAD+ in the cytosol. enoyl-[acyl-carrier-protein] reductase (NADH) (n-C10:0) (EC 1.3.1.9), encoded by I14_RS07890. MetaNetX MNXR68768.
- Decanoyl-ACP (n-C10:0ACP) + H+ + Malonyl-[acyl-carrier protein] => 3-Oxododecanoyl-[acyl-carrier protein] + acyl carrier protein + CO2 in the cytosol. 3-oxoacyl-[acyl-carrier-protein] synthase (n-C12:0) (EC 2.3.1.41), encoded by (I14_RS06150 and I14_RS06170) or I14_RS13220. MetaNetX MNXR81381.
- 3-Oxododecanoyl-[acyl-carrier protein] + H+ + NADPH <=> (R)-3-Hydroxydodecanoyl-[acyl-carrier protein] + NADP+ in the cytosol. 3-oxoacyl-[acyl-carrier-protein] reductase (n-C12:0) (EC 1.1.1.100), encoded by I14_RS06160 or I14_RS23675. MetaNetX MNXR68184.
- (R)-3-Hydroxydodecanoyl-[acyl-carrier protein] => H2O + trans-Dodec-2-enoyl-[acyl-carrier protein] in the cytosol. 3-hydroxyacyl-[acyl-carrier-protein] dehydratase (n-C12:0) (EC 4.2.1.59), no gene assigned. MetaNetX MNXR68168.
- H+ + NADH + trans-Dodec-2-enoyl-[acyl-carrier protein] => Dodecanoyl-ACP (n-C12:0ACP) + NAD+ in the cytosol. enoyl-[acyl-carrier-protein] reductase (NADH) (n-C12:0) (EC 1.3.1.9), encoded by I14_RS07890. MetaNetX MNXR68770.
- Dodecanoyl-ACP (n-C12:0ACP) + H+ + Malonyl-[acyl-carrier protein] => 3-Oxotetradecanoyl-[acyl-carrier protein] + acyl carrier protein + CO2 in the cytosol. 3-oxoacyl-[acyl-carrier-protein] synthase (n-C14:0) (EC 2.3.1.41), encoded by (I14_RS06150 and I14_RS06170) or I14_RS13220. MetaNetX MNXR81382.
- 3-Oxotetradecanoyl-[acyl-carrier protein] + H+ + NADPH <=> (R)-3-Hydroxytetradecanoyl-[acyl-carrier protein] + NADP+ in the cytosol. 3-oxoacyl-[acyl-carrier-protein] reductase (n-C14:0) (EC 1.1.1.100), encoded by I14_RS23675 or I14_RS06160. MetaNetX MNXR68185.
- (R)-3-Hydroxytetradecanoyl-[acyl-carrier protein] => H2O + trans-Tetradec-2-enoyl-[acyl-carrier protein] in the cytosol. 3-hydroxyacyl-[acyl-carrier-protein] dehydratase (n-C14:0) (EC 4.2.1.59), no gene assigned. MetaNetX MNXR68170.
- H+ + NADH + trans-Tetradec-2-enoyl-[acyl-carrier protein] => Myristoyl-ACP (n-C14:0ACP) + NAD+ in the cytosol. enoyl-[acyl-carrier-protein] reductase (NADH) (n-C14:0) (EC 1.3.1.9), encoded by I14_RS07890. MetaNetX MNXR68773.
- H+ + Malonyl-[acyl-carrier protein] + Myristoyl-ACP (n-C14:0ACP) => 3-Oxohexadecanoyl-[acyl-carrier protein] + acyl carrier protein + CO2 in the cytosol. 3-oxoacyl-[acyl-carrier-protein] synthase (n-C16:0) (EC 2.3.1.41), encoded by (I14_RS06170 and I14_RS06150) or I14_RS13220. MetaNetX MNXR81383.
- 3-Oxohexadecanoyl-[acyl-carrier protein] + H+ + NADPH <=> R-3-hydroxypalmitoyl-[acyl-carrier protein] + NADP+ in the cytosol. 3-oxoacyl-[acyl-carrier-protein] reductase (n-C16:0) (EC 1.1.1.100), encoded by I14_RS06160 or I14_RS23675. MetaNetX MNXR68186.
- R-3-hydroxypalmitoyl-[acyl-carrier protein] => H2O + trans-Hexadec-2-enoyl-[acyl-carrier protein] in the cytosol. 3-hydroxyacyl-[acyl-carrier-protein] dehydratase (n-C16:0) (EC 4.2.1.59), no gene assigned. MetaNetX MNXR68172.
- H+ + NADH + trans-Hexadec-2-enoyl-[acyl-carrier protein] => NAD+ + Palmitoyl-ACP (n-C16:0ACP) in the cytosol. enoyl-[acyl-carrier-protein] reductase (NADH) (n-C16:0) (EC 1.3.1.9), encoded by I14_RS07890. MetaNetX MNXR74372.
- H+ + Malonyl-[acyl-carrier protein] + Palmitoyl-ACP (n-C16:0ACP) => 3-Oxooctadecanoyl-[acyl-carrier protein] + acyl carrier protein + CO2 in the cytosol. 3-oxoacyl-[acyl-carrier-protein] synthase (n-C18:0) (EC 2.3.1.41), encoded by I14_RS06170 and I14_RS06150. MetaNetX MNXR79893.
- 3-Oxooctadecanoyl-[acyl-carrier protein] + H+ + NADPH <=> (R)-3-Hydroxyoctadecanoyl-[acyl-carrier protein] + NADP+ in the cytosol. 3-oxoacyl-[acyl-carrier-protein] reductase (n-C18:0) (EC 1.1.1.100), encoded by I14_RS06160 or I14_RS23675. MetaNetX MNXR27735.
- (R)-3-Hydroxyoctadecanoyl-[acyl-carrier protein] => H2O + trans-octadec-2-enoyl-[acyl-carrier protein] in the cytosol. 3-hydroxyacyl-[acyl-carrier-protein] dehydratase (n-C18:0) (EC 4.2.1.59), no gene assigned. MetaNetX MNXR27736.
- H+ + NADH + trans-octadec-2-enoyl-[acyl-carrier protein] => NAD+ + Octadecanoyl-ACP (n-C18:0ACP) in the cytosol. enoyl-[acyl-carrier-protein] reductase (NADH) (n-C18:0) (EC 1.3.1.9), encoded by I14_RS07890. MetaNetX MNXR27738.

Genes: I14_RS06160, I14_RS23675, I14_RS06150, I14_RS06170, I14_RS13220, I14_RS07890, I14_RS21595, I14_RS13310, I14_RS22740, I14_RS23665, I14_RS10100